The Consensus Genome-Scale Metabolic Model of Yeast (hongzhonglu/digital_cell_course): Tryptophan metabolism
Organism: Saccharomyces cerevisiae S288C
15 reactions and 13 genes.

- H2O + indol-3-ylacetaldehyde + NAD → 2 H+ + indole-3-acetate + NADH in the mitochondrion. aldehyde dehydrogenase (indole-3-acetaldehyde, NAD) (EC 1.2.1.5), encoded by ALD4.
- H2O + indol-3-ylacetaldehyde + NADP(+) → 2 H+ + indole-3-acetate + NADPH in the mitochondrion. aldehyde dehydrogenase (indole-3-acetaldehyde, NADP) (EC 1.2.1.5), encoded by ALD5 or ALD4. PMID 9675847.
- H+ + indole-3-pyruvate → CO2 + indol-3-ylacetaldehyde in the cytoplasm. indole-3-pyruvate decarboxylase (EC 4.1.1.-, 4.1.1.1, 4.1.1.43, 4.1.1.74), encoded by PDC6 or PDC1 or PDC5. PMID 12902239.
- H2O + indol-3-ylacetaldehyde + NADP(+) → 2 H+ + indole-3-acetate + NADPH in the cytoplasm. aldehyde dehydrogenase (indole-3-acetaldehyde, NADP) (EC 1.2.1.4), encoded by ALD6.
- L-tryptophan + oxygen → N-formyl-L-kynurenine in the cytoplasm. L-tryptophan:oxygen 2,3-oxidoreductase (decyclizing) (EC 1.13.11.52), encoded by BNA2. PMID 12062417.
- H2O + N-formyl-L-kynurenine → formate + H+ + L-kynurenine in the cytoplasm. N-formyl-L-kynurenine amidohydrolase (EC 3.5.1.9), encoded by BNA7. PMID 18205391.
- H+ + L-kynurenine + NADPH + oxygen → 3-hydroxy-L-kynurenine + H2O + NADP(+) in the cytoplasm. kynurenine 3-monooxygenase (EC 1.14.13.9), encoded by BNA4. PMID 12062417.
- 3-hydroxy-L-kynurenine + H2O → 3-hydroxyanthranilate + H+ + L-alanine in the cytoplasm. 3-hydroxy-L-kynurenine hydrolase (EC 3.7.1.3), encoded by BNA5. model.S(601,40) curated (PR #222)
- 3-hydroxyanthranilate + oxygen → 2-amino-3-carboxymuconate-6-semialdehyde in the cytoplasm. 3-hydroxyanthranilate 3,4-dioxygenase (EC 1.13.11.6), encoded by BNA1. PMID 9539135. KEGG ID curated (PR #220) | model.S(601,42) curated (PR #222)
- 2-amino-3-carboxymuconate-6-semialdehyde → H+ + H2O + quinolinate in the cytoplasm. spontaneous 2-amino-3-carboxymuconate-6-semialdehyde to quinolinate, no gene assigned. PMID 18205391. model.S(601,849) curated (PR #222)
- L-kynurenine + pyruvate ⇌ H2O + L-alanine + kynurenic acid in the cytoplasm. kynurenine aminotransferase (EC 2.6.1.7), encoded by BNA3. PMID 18205391. MetaNetX ID curated (PR #220) | alternative MetaNetX ID MNXR99596 (PR #220) | model.S(610,847) curated (PR #222)
- 2 H+ + NADPH + kynurenic acid → H2O + NADP(+) + quinaldic acid in the cytoplasm. spontaneous kynurenic acid to quinaldic acid, no gene assigned. PMID 18205391. MetaNetX ID curated (PR #220) | KEGG ID curated (PR #220) | model.S(951,848) curated (PR #222) | model.S(955,848) curated (PR #222) | model.S(610,848) curated (PR #222) | model.S(601,848) curated (PR #222)
- 2-oxoglutarate + 3-hydroxy-L-kynurenine → H2O + L-glutamate + xanthurenate in the cytoplasm. 3-hydroxykynurenine aminotransferase (2-oxoglutarate) (EC 2.6.1.7), encoded by BNA3. New rxns from databases curation (PR #304)
- 2-oxoglutarate + L-kynurenine → L-glutamate + 4-(2-aminophenyl)-2,4-dioxobutanoate in the cytoplasm. kynurenine aminotransferase (2-oxoglutarate) (EC 2.6.1.7), encoded by BNA3. New rxns from databases curation (PR #304)
- H2O + (Indol-3-yl)acetamide → ammonium + indole-3-acetate in the cytoplasm. Indole-3-acetamide amidohydrolase (EC 3.5.1.4), encoded by AMD2. added after new annotation (PR #142) | rxnDirection curated (PR #227)

Genes: BNA5, BNA1, ALD4, ALD6, ALD5, PDC6, PDC1, PDC5, BNA4, BNA2, BNA7, BNA3, AMD2